Pyrimidine metabolism in Thermobaculum terrenum
Subsystem of 166501.0 (lanl/friendlyNets), a genome-scale metabolic model of Thermobaculum terrenum. It holds 29 reactions and 20 genes.
The model file names no subsystems; reactions are grouped by the subsystem or pathway that their identifiers have in BiGG, VMH, KEGG or MetaCyc, so a group may be only a fragment of its pathway.

- ATP + CMP + H+ <=> ADP + CDP in the cytosol. ATP:CMP phosphotransferase (EC 2.7.4.14, 2.7.4.25), encoded by ACZ41605.1.
- CDP + trdrd => H2O + dCDP + trdox in the cytosol. 2'-Deoxycytidine diphosphate:oxidized-thioredoxin 2'-oxidoreductase (EC 1.17.4.1), encoded by ACZ43510.1 or ACZ43509.1.
- dCDP + ATP <=> dCTP + ADP in the cytosol. ATP:dCDP phosphotransferase (EC 2.7.4.6), encoded by ACZ42289.1.
- H2O + H+ + dCTP => NH3 + dUTP in the cytosol. dCTP aminohydrolase (EC 3.5.4.13), encoded by ACZ41006.1.
- dUDP + ATP <=> dUTP + ADP in the cytosol. ATP:dUDP phosphotransferase (EC 2.7.4.6), encoded by ACZ42289.1.
- H2O + dUTP => PPi + 2 H+ + dUMP in the cytosol. dUTP nucleotidohydrolase (EC 3.6.1.19, 3.6.1.23), encoded by ACZ41007.1.
- dUMP + ATP + H+ <=> ADP + dUDP in the cytosol. ATP:dUMP phosphotransferase (EC 2.7.4.4, 2.7.4.9), encoded by ACZ41600.1.
- 5-10-Methylenetetrahydrofolate + dUMP => dTMP + Dihydrofolate in the cytosol. 5,10-Methylenetetrahydrofolate:dUMP C-methyltransferase (EC 2.1.1.45), no gene assigned.
- dTMP + ATP + H+ <=> ADP + dTDP in the cytosol. ATP:dTMP phosphotransferase (EC 2.7.4.12, 2.7.4.13, 2.7.4.9), encoded by ACZ41600.1.
- ATP + dTDP <=> ADP + TTP in the cytosol. ATP:dTDP phosphotransferase (EC 2.7.4.6), encoded by ACZ42289.1.
- dCMP + ATP + H+ <=> ADP + dCDP in the cytosol. ATP:dCMP phosphotransferase (EC 2.7.4.14, 2.7.4.25), encoded by ACZ41605.1.
- NADPH + H+ + trdox <=> NADP + trdrd in the cytosol. NADPH:oxidized-thioredoxin oxidoreductase (EC 1.6.4.5, 1.8.1.9), encoded by ACZ42134.1.
- UDP + trdrd => H2O + dUDP + trdox in the cytosol. 2'-Deoxyuridine 5'-diphosphate:oxidized-thioredoxin 2'-oxidoreductase (EC 1.17.4.1), encoded by ACZ43510.1 or ACZ43509.1.
- ATP + CDP <=> ADP + CTP in the cytosol. ATP:CDP phosphotransferase (EC 2.7.4.6), encoded by ACZ42289.1.
- H2O + CTP + H+ => NH3 + UTP in the cytosol. CTP aminohydrolase (EC 3.5.4.13), encoded by ACZ41006.1.
- H2O + UTP => PPi + 2 H+ + UMP in the cytosol. Uridine triphosphate pyrophosphohydrolase (EC 3.6.1.19, 3.6.1.8), encoded by ACZ41866.1.
- ATP + H+ + UMP <=> ADP + UDP in the cytosol. ATP:UMP phosphotransferase (EC 2.7.4.14, 2.7.4.22, 2.7.4.4), encoded by ACZ42424.1.
- H2O + ATP + L-Glutamine + UTP => ADP + Phosphate + L-Glutamate + CTP + 2 H+ in the cytosol. UTP:L-glutamine amido-ligase (ADP-forming) (EC 6.3.4.2), encoded by ACZ40993.1.
- H2O + CTP => PPi + CMP + 2 H+ in the cytosol. CTP diphosphohydrolase (diphosphate-forming) (EC 3.6.1.-, 3.6.1.65, 3.6.1.8), encoded by ACZ41866.1.
- ATP + NH3 + UTP => ADP + Phosphate + CTP + 2 H+ in the cytosol. UTP:ammonia ligase(ADP-forming) (EC 6.3.4.2), encoded by ACZ40993.1.
- ATP + UDP <=> ADP + UTP in the cytosol. ATP:UDP phosphotransferase (EC 2.7.4.6), encoded by ACZ42289.1.
- 2'-Deoxy-5-hydroxymethylcytidine-5'-diphosphate + ATP => 2'-Deoxy-5-hydroxymethylcytidine-5'-triphosphate + ADP in the cytosol. ATP:2'-deoxy-5-hydroxymethylcytidine-5'-diphosphate phosphotransferase (EC 2.7.4.6), encoded by ACZ42289.1.
- PRPP + Orotate => PPi + H+ + Orotidylic acid in the cytosol. Orotidine-5'-phosphate:diphosphate phospho-alpha-D-ribosyl-transferase (EC 2.4.2.10), encoded by ACZ42275.1.
- Orotidylic acid + H+ => UMP + CO2 in the cytosol. orotidine-5'-phosphate carboxy-lyase (UMP-forming) (EC 4.1.1.23), encoded by ACZ42201.1.
- H2O + S-Dihydroorotate <=> N-Carbamoyl-L-aspartate + H+ in the cytosol. (S)-Dihydroorotate amidohydrolase (EC 3.5.2.3), encoded by ACZ42279.1.
- Uracil + PRPP => PPi + H+ + UMP in the cytosol. UMP:diphosphate phospho-alpha-D-ribosyltransferase (EC 2.4.2.9), encoded by ACZ42282.1 and ACZ42661.1.
- UppppU + H2O => UTP + H+ + UMP in the cytosol. P1,P4-bis(5'-uridyl)-tetraphosphate uridylohydrolase (EC 3.6.1.17), encoded by ACZ41755.1.
- H2O + 2 ATP + L-Glutamine + H2CO3 => 2 ADP + Phosphate + L-Glutamate + 2 H+ + Carbamoylphosphate in the cytosol. hydrogen-carbonate:L-glutamine amido-ligase (ADP-forming, carbamate-phosphorylating) (EC 6.3.5.5), encoded by ACZ42277.1 and ACZ42278.1.
- L-Aspartate + Carbamoylphosphate => Phosphate + H+ + N-Carbamoyl-L-aspartate in the cytosol. Carbamoyl-phosphate:L-aspartate carbamoyltransferase (EC 2.1.3.2), encoded by ACZ42280.1.

Genes: ACZ41605.1, ACZ42289.1, ACZ42201.1, ACZ42275.1, ACZ42279.1, ACZ41866.1, ACZ42282.1, ACZ42661.1, ACZ40993.1, ACZ42280.1, ACZ41755.1, ACZ41006.1, ACZ42277.1, ACZ42278.1, ACZ41600.1, ACZ43510.1, ACZ43509.1, ACZ42424.1, ACZ41007.1, ACZ42134.1